EMBL GEMs Catonella morbi ATCC 51271: Amino Acid Metabolism
Organism: Catonella morbi ATCC 51271
5 reactions and 3 genes.
The model file names no subsystems; reactions are grouped by the subsystem or pathway that their identifiers have in BiGG, VMH, KEGG or MetaCyc, so a group may be only a fragment of its pathway.

- L-Aspartate 4-semialdehyde + H+ + Nicotinamide adenine dinucleotide phosphate - reduced + Putrescine -> H2O + Nicotinamide adenine dinucleotide phosphate + Carboxyspermidine in the cytosol. Carboxyspermidine dehydrogenase (EC 1.5.1.43), encoded by WP_023353699.1.
- H+ + Carboxyspermidine -> CO2 + Spermidine in the cytosol. Carboxynorspermidine decarboxylase (EC 4.1.1.96), encoded by WP_084295347.1.
- N2-Acetyl-L-ornithine + L-Glutamate <-> N-Acetyl-L-glutamate + Ornithine in the cytosol. Ornithine transacetylase (EC 2.3.1.35), encoded by WP_035039627.1.
- ATP + Coenzyme A + Indole 3 acetate -> AMP + Diphosphate + S-2-(indol-3-yl)acetyl-CoA in the cytosol. Phenylacetate-CoA ligase (indoleacetate), no gene assigned.
- L-Homoserine + O-Phospho-L-serine -> O-Phospho-L-homoserine + L-Serine in the cytosol. Phosphoserine:homoserine phosphotransferase, no gene assigned.